One subsystem of SRR9275155.asm1 (Gibbons-Lab/2021_microbiome_course_data), a genome-scale metabolic model of an organism or community that the file does not name: 13 reactions and 17 genes.
The model file names no subsystems; reactions are grouped by the subsystem or pathway that their identifiers have in BiGG, VMH, KEGG or MetaCyc, so a group may be only a fragment of its pathway.

- (S)-2-Hydroxyglutarate + NAD+ <=> 2-Oxoglutarate + H+ + NADH in the cytosol. (S)-alpha-hydroxyglutarate dehydrogenase (EC 1.1.1.272, 1.1.1.399), encoded by k141_69_13. MetaNetX MNXR95630.
- NADP+ + D-Serine <=> 2-Aminomalonate semialdehyde + H+ + NADPH in the cytosol. D-serine dehydrogenase, encoded by k141_44_18. Rhea 30107, 30108; MetaNetX MNXR97797.
- NADP+ + L-Serine <=> 2-Aminomalonate semialdehyde + H+ + NADPH in the cytosol. L-serine dehydrogenase (EC 1.1.1.276), encoded by k141_44_18. Rhea 21596, 21597; KEGG R06126; MetaNetX MNXR101242.
- ATP + (R)-Glycerate => D-Glycerate 2-phosphate + ADP + H+ in the cytosol. Glycerate kinase (EC 2.7.1.165, 2.7.1.31), encoded by k141_26_1. Rhea 27377, 27378; KEGG R08572; MetaNetX MNXR100329.
- L-Aspartate 4-semialdehyde + H+ + NADH => L-Homoserine + NAD+ in the cytosol. Homoserine dehydrogenase  NADH   irreversible (EC 1.1.1.3), encoded by k141_104_42. Rhea 15757, 15758; KEGG R01773; MetaNetX MNXR100735.
- 3-Phospho-D-glycerate + NAD+ => 3-Phosphohydroxypyruvate + H+ + NADH in the cytosol. Phosphoglycerate dehydrogenase (EC 1.1.1.95), encoded by k141_17_66 or k141_19_11 or k141_44_5 or k141_69_13. Rhea 12641, 12642; KEGG R01513; MetaNetX MNXR102527.
- 3-Phosphohydroxypyruvate + L-Glutamate => 2-Oxoglutarate + O-Phospho-L-serine in the cytosol. Phosphoserine transaminase (EC 2.6.1.52), encoded by k141_111_78 or k141_17_67. Rhea 14329, 14330; KEGG R04173; MetaNetX MNXR103225.
- H2O + O-Phospho-L-serine => Phosphate + L-Serine in the cytosol. Phosphoserine phosphatase (L-serine) (EC 3.1.3.3), encoded by k141_179_21. Rhea 21208, 21209; KEGG R00582; MetaNetX MNXR103260.
- L-Serine + 5,6,7,8-Tetrahydrofolate <=> Glycine + H2O + 5,10-Methylenetetrahydrofolate in the cytosol. Glycine hydroxymethyltransferase, reversible (EC 2.1.2.1), encoded by k141_48_15. Rhea 15481, 15482; KEGG R00945; MetaNetX MNXR100142.
- Acetyl-CoA + Glycine <=> L-2-Amino-3-oxobutanoate + CoA in the cytosol. Glycine C-acetyltransferase (EC 2.3.1.29, 2.3.1.37), encoded by k141_143_73. Rhea 20736, 20737; KEGG R00371; MetaNetX MNXR100313.
- L-Serine => Ammonium + Pyruvate in the cytosol. L-serine deaminase (EC 4.3.1.15, 4.3.1.17, 4.3.1.19), encoded by k141_123_91 or k141_69_30. Rhea 19169, 19170; KEGG R00220, R00223; MetaNetX MNXR104339.
- D-Serine => Ammonium + Pyruvate in the cytosol. D-serine deaminase (EC 4.3.1.18), encoded by k141_123_91. Rhea 13977, 13978; KEGG R00221; MetaNetX MNXR104338.
- NAD+ + L-Threonine => L-2-Amino-3-oxobutanoate + H+ + NADH in the cytosol. L-threonine dehydrogenase (EC 1.1.1.103), encoded by k141_143_74 or k141_152_67 or k141_92_26. Rhea 13161, 13162; KEGG R01465; MetaNetX MNXR103402.

Subsystem: Glycine and Serine Metabolism